# Microbial metabolism in diverse environments - Saccharolobus solfataricus 98/2 (part 2 of 2)
KEGG pathway sol01120
Organism: Saccharolobus solfataricus 98/2 (Prokaryotes > Archaea > Thermoproteota > Saccharolobus)
Genes are placed on KEGG's reference pathway by orthology. The organism may not use every step.

[Further reactions]
- 2-Oxo-2,3-dihydrofuran-5-acetate <=> 3-Oxoadipate. 2-Oxo-2,3-dihydrofuran-5-acetate + H2O <=> 3-Oxoadipate (R02991, EC 3.1.1.24). Catalysed by 3-oxoadipate enol-lactonase: Ssol_1078.
- Toluene <=> Benzyl alcohol. Benzyl alcohol + 2 Oxidized ferredoxin + H2O <=> Toluene + Oxygen + 2 Reduced ferredoxin + 2 H+ (R02550, EC 1.14.13.-). Catalysed by toluene monooxygenase system protein A: Ssol_2196; toluene monooxygenase system ferredoxin subunit: Ssol_2198; toluene monooxygenase system protein D: Ssol_2199; toluene monooxygenase system protein E: Ssol_2200.
- Thiosulfate <=> Tetrathionate. 2 Thiosulfate + Decylubiquinone <=> Tetrathionate + Decylubiquinol (R07177, EC 1.8.5.2). Catalysed by thiosulfate dehydrogenase (quinone) small subunit: Ssol_2554, Ssol_2676; thiosulfate dehydrogenase (quinone) large subunit: Ssol_2555, Ssol_2675.
- Sulfur <=> Hydrogen sulfide. Sulfur + Reduced acceptor <=> Hydrogen sulfide + Acceptor (R03533). Catalysed by sulfur reductase FeS subunit: Ssol_2406.
- Nitric oxide <=> Nitrous oxide. 2 Nitric oxide + 2 Ferrocytochrome c + 2 H+ <=> Nitrous oxide + 2 Ferricytochrome c + H2O (R00294, EC 1.7.2.5). Catalysed by nitric oxide reductase subunit B: Ssol_2401.
- Acetate <=> Acetyl-CoA. ATP + Acetate + CoA <=> ADP + Acetyl-CoA + Orthophosphate (R00229, EC 6.2.1.13). Catalysed by acetate---CoA ligase (ADP-forming): Ssol_2602.
- Glycolate <=> Glyoxylate. Glycolate + Oxygen <=> Glyoxylate + Hydrogen peroxide (R00475, EC 1.1.3.15). Catalysed by glycolate dehydrogenase FAD-linked subunit: Ssol_0902, Ssol_2178.
- Glycolate <=> Glyoxylate. Glycolate + Acceptor <=> Glyoxylate + Reduced acceptor (R00476, EC 1.1.99.14). Catalysed by glycolate dehydrogenase FAD-linked subunit: Ssol_0902, Ssol_2178.
- Pyruvate <=> Phosphoenolpyruvate. ATP + Pyruvate <=> ADP + Phosphoenolpyruvate (R00200, EC 2.7.1.40). Catalysed by pyruvate kinase: Ssol_1961.
- Pyruvate <=> Acetyl-CoA. Pyruvate + CoA + NAD+ <=> Acetyl-CoA + CO2 + NADH + H+ (R00209, EC 1.2.1.104). Catalysed by dihydrolipoyl dehydrogenase: Ssol_0370, Ssol_2095, Ssol_2362, Ssol_2394; pyruvate dehydrogenase E2 component (dihydrolipoyllysine-residue acetyltransferase): Ssol_2366.
- (S)-3-Hydroxybutanoyl-CoA <=> Acetoacetyl-CoA. (S)-3-Hydroxybutanoyl-CoA + NADP+ <=> Acetoacetyl-CoA + NADPH + H+ (R01976, EC 1.1.1.157). Catalysed by 3-hydroxybutyryl-CoA dehydrogenase: Ssol_0788.
- Oxaloacetate <=> Phosphoenolpyruvate. GTP + Oxaloacetate <=> GDP + Phosphoenolpyruvate + CO2 (R00431, EC 4.1.1.32). Catalysed by phosphoenolpyruvate carboxykinase (GTP): Ssol_0343.
- Oxaloacetate <=> Phosphoenolpyruvate. ITP + Oxaloacetate <=> IDP + Phosphoenolpyruvate + CO2 (R00726, EC 4.1.1.32). Catalysed by phosphoenolpyruvate carboxykinase (GTP): Ssol_0343.
- L-Glutamate <=> 2-Oxoglutarate. L-Glutamate + NAD+ + H2O <=> 2-Oxoglutarate + Ammonia + NADH + H+ (R00243, EC 1.4.1.3). Catalysed by glutamate dehydrogenase (NAD(P)+): Ssol_2298, Ssol_2705, Ssol_2737.
- 2-Oxoglutarate <=> Succinyl-CoA. 2-Oxoglutarate + CoA + NAD+ <=> Succinyl-CoA + CO2 + NADH + H+ (R08549, EC 1.2.1.105). Catalysed by dihydrolipoyl dehydrogenase: Ssol_0370, Ssol_2095, Ssol_2362, Ssol_2394.
- 4-Aminobutanoate <=> Succinate semialdehyde. 4-Aminobutanoate + 2-Oxoglutarate <=> Succinate semialdehyde + L-Glutamate (R01648, EC 2.6.1.19). Catalysed by 4-aminobutyrate aminotransferase: Ssol_0949.
- L-Glutamate <=> L-Glutamyl-tRNA(Glu). tRNA(Glu) + L-Glutamate + ATP <=> L-Glutamyl-tRNA(Glu) + Diphosphate + AMP (R05578, EC 6.1.1.17). Catalysed by glutamyl-tRNA synthetase: Ssol_1069.
- L-Glutamyl-tRNA(Glu) <=> (S)-4-Amino-5-oxopentanoate. L-Glutamyl-tRNA(Glu) + NADPH + H+ <=> (S)-4-Amino-5-oxopentanoate + tRNA(Glu) + NADP+ (R04109, EC 1.2.1.70). Catalysed by glutamyl-tRNA reductase: Ssol_1160.
- (S)-4-Amino-5-oxopentanoate <=> 5-Aminolevulinate. 5-Aminolevulinate <=> (S)-4-Amino-5-oxopentanoate (R02272, EC 5.4.3.8). Catalysed by glutamate-1-semialdehyde 2,1-aminomutase: Ssol_1162.
- 5-Aminolevulinate <=> Porphobilinogen. 2 5-Aminolevulinate <=> Porphobilinogen + 2 H2O (R00036, EC 4.2.1.24). Catalysed by porphobilinogen synthase: Ssol_1161.
- Porphobilinogen <=> Hydroxymethylbilane. 4 Porphobilinogen + H2O <=> Hydroxymethylbilane + 4 Ammonia (R00084, EC 2.5.1.61). Catalysed by hydroxymethylbilane synthase: Ssol_1163.
- Hydroxymethylbilane <=> Uroporphyrinogen III. Hydroxymethylbilane <=> Uroporphyrinogen III + H2O (R03165, EC 4.2.1.75). Catalysed by uroporphyrinogen-III synthase: Ssol_1164.
- Uroporphyrinogen III <=> Precorrin 2. 2 S-Adenosyl-L-methionine + Uroporphyrinogen III <=> 2 S-Adenosyl-L-homocysteine + Precorrin 2 (R03194, EC 2.1.1.107). Catalysed by uroporphyrin-III C-methyltransferase: Ssol_0240, Ssol_0704.
- 3-Phospho-D-glycerate <=> 3-Phosphonooxypyruvate. 3-Phospho-D-glycerate + NAD+ <=> 3-Phosphonooxypyruvate + NADH + H+ (R01513, EC 1.1.1.95). Catalysed by D-3-phosphoglycerate dehydrogenase / 2-oxoglutarate reductase: Ssol_1886.
- D-Glyceraldehyde 3-phosphate <=> 3-Phospho-D-glycerate. D-Glyceraldehyde 3-phosphate + NADP+ + H2O <=> 3-Phospho-D-glycerate + NADPH + H+ (R01058, EC 1.2.1.90). Catalysed by glyceraldehyde-3-phosphate dehydrogenase [NAD(P)+]: Ssol_0932.
- D-Glyceraldehyde 3-phosphate <=> 3-Phospho-D-glycerate. D-Glyceraldehyde 3-phosphate + NAD+ + H2O <=> 3-Phospho-D-glycerate + NADH + H+ (R10860, EC 1.2.1.90). Catalysed by glyceraldehyde-3-phosphate dehydrogenase [NAD(P)+]: Ssol_0932.
- D-Ribose 5-phosphate <=> 5-Phospho-alpha-D-ribose 1-diphosphate. ATP + D-Ribose 5-phosphate <=> AMP + 5-Phospho-alpha-D-ribose 1-diphosphate (R01049, EC 2.7.6.1). Catalysed by ribose-phosphate pyrophosphokinase: Ssol_2016.
- L-Serine <=> 5,10-Methylenetetrahydromethanopterin. L-Serine + 5,6,7,8-Tetrahydromethanopterin <=> 5,10-Methylenetetrahydromethanopterin + Glycine + H2O (R09099, EC 2.1.2.1). Catalysed by glycine hydroxymethyltransferase: Ssol_1611.
- 2-Phospho-D-glycerate <=> 3-Phospho-D-glycerate (R01518, EC 5.4.2.11, 5.4.2.12). Catalysed by 2,3-bisphosphoglycerate-dependent phosphoglycerate mutase: Ssol_0055; 2,3-bisphosphoglycerate-independent phosphoglycerate mutase: Ssol_1394.
- alpha-D-Glucose 6-phosphate <=> beta-D-Fructose 6-phosphate (R02740, EC 5.3.1.9). Catalysed by glucose/mannose-6-phosphate isomerase: Ssol_0098.
- Homogentisate <=> 4-Maleylacetoacetate. Homogentisate + Oxygen <=> 4-Maleylacetoacetate (R02519, EC 1.13.11.5). Catalysed by homogentisate 1,2-dioxygenase: Ssol_2369.
- 4-Hydroxybenzoate <=> Phenol. 4-Hydroxybenzoate <=> Phenol + CO2 (R01238, EC 4.1.1.61). Catalysed by flavin prenyltransferase: Ssol_1413.
- Formate <=> CO2. Formate + NAD+ <=> H+ + CO2 + NADH (R00519, EC 1.17.1.9). Catalysed by formate dehydrogenase major subunit: Ssol_0641, Ssol_1999.
- Toluene <=> 3-Cresol. Toluene + Oxygen + NADPH + H+ <=> 3-Cresol + NADP+ + H2O (R03562, EC 1.14.13.-). Catalysed by toluene monooxygenase system protein A: Ssol_2196; toluene monooxygenase system ferredoxin subunit: Ssol_2198; toluene monooxygenase system protein D: Ssol_2199; toluene monooxygenase system protein E: Ssol_2200.
- Toluene <=> 4-Cresol. Toluene + NADH + H+ + Oxygen <=> 4-Cresol + NAD+ + H2O (R05666, EC 1.14.13.236). Catalysed by toluene monooxygenase system protein A: Ssol_2196; toluene monooxygenase system ferredoxin subunit: Ssol_2198; toluene monooxygenase system protein D: Ssol_2199; toluene monooxygenase system protein E: Ssol_2200.
- L-Aspartate 4-semialdehyde <=> (2S,4S)-4-Hydroxy-2,3,4,5-tetrahydrodipicolinate. L-Aspartate 4-semialdehyde + Pyruvate <=> (2S,4S)-4-Hydroxy-2,3,4,5-tetrahydrodipicolinate + H2O (R10147, EC 4.3.3.7). Catalysed by 4-hydroxy-tetrahydrodipicolinate synthase: Ssol_0090, Ssol_0813.
- 3-Oxopimeloyl-CoA <=> Glutaryl-CoA. 3-Oxopimeloyl-CoA + CoA <=> Glutaryl-CoA + Acetyl-CoA (R05586, EC 2.3.1.16). Catalysed by acetyl-CoA acyltransferase: Ssol_0510, Ssol_1608, Ssol_0306.
- Ammonia <=> L-Glutamine. ATP + L-Glutamate + Ammonia <=> ADP + Orthophosphate + L-Glutamine (R00253, EC 6.3.1.2). Catalysed by glutamine synthetase: Ssol_0246, Ssol_1341.
- Acrylic acid <=> Propenoyl-CoA. Acetyl-CoA + Acrylic acid <=> Acetate + Propenoyl-CoA (R05509, EC 2.8.3.12). Catalysed by glutaconate CoA-transferase, subunit A: Ssol_2058; glutaconate CoA-transferase, subunit B: Ssol_2059.
- Acrylic acid <=> Acrylamide. Acrylic acid + Ammonia <=> Acrylamide + H2O (R05551, EC 3.5.1.4). Catalysed by amidase: Ssol_2848.
- O-Succinyl-L-homoserine + Hydrogen sulfide <=> L-Homocysteine + Succinate (R01288, EC 2.5.1.48). Catalysed by cystathionine gamma-synthase: Ssol_0180.
- Hydrogen sulfide <=> Polysulfide. n Hydrogen sulfide + n Quinone <=> Polysulfide + n Hydroquinone (R10152, EC 1.8.5.4). Catalysed by sulfide:quinone oxidoreductase: Ssol_0077, Ssol_0441.
- Hydrogen sulfide <=> Sulfur. Hydrogen sulfide + NAD+ <=> Sulfur + NADH + H+ (R10419, EC 1.8.1.18). Catalysed by CoA-dependent NAD(P)H sulfur oxidoreductase: Ssol_0100.
- Hydrogen sulfide <=> Sulfur. Hydrogen sulfide + NADP+ <=> Sulfur + NADPH + H+ (R10438, EC 1.8.1.18). Catalysed by CoA-dependent NAD(P)H sulfur oxidoreductase: Ssol_0100.
- Methanethiol <=> Hydrogen sulfide. Methanethiol + Oxygen + H2O <=> Hydrogen sulfide + Formaldehyde + Hydrogen peroxide (R01851, EC 1.8.3.4). Catalysed by methanethiol oxidase: Ssol_0663.
- Thiosulfate <=> Sulfite. Thiosulfate + Cyanide ion <=> Sulfite + Thiocyanate (R01931, EC 2.8.1.1). Catalysed by thiosulfate/3-mercaptopyruvate sulfurtransferase: Ssol_1989, Ssol_2659.
- Ethanol <=> Acetaldehyde. Ethanol + NAD+ <=> Acetaldehyde + NADH + H+ (R00754, EC 1.1.1.1). Catalysed by alcohol dehydrogenase, propanol-preferring: Ssol_0310, Ssol_0342, Ssol_2431.
- D-Fructose 1-phosphate <=> Glycerone phosphate. D-Fructose 1-phosphate <=> Glycerone phosphate + D-Glyceraldehyde (R02568, EC 4.1.2.13). Catalysed by fructose 1,6-bisphosphate aldolase/phosphatase: Ssol_1263; fructose-bisphosphate aldolase, class I: Ssol_0962.
- alpha-D-Glucose <=> beta-D-Glucose (R01602, EC 5.1.3.3). Catalysed by aldose 1-epimerase: Ssol_0559.
- beta-D-Glucose <=> D-Glucono-1,5-lactone. beta-D-Glucose + NAD+ <=> D-Glucono-1,5-lactone + NADH + H+ (R01520, EC 1.1.1.47). Catalysed by glucose 1-dehydrogenase: Ssol_0474.
- beta-D-Glucose <=> D-Glucono-1,5-lactone. beta-D-Glucose + NADP+ <=> D-Glucono-1,5-lactone + NADPH + H+ (R01521, EC 1.1.1.47). Catalysed by glucose 1-dehydrogenase: Ssol_0474.
- D-Glucose 1-phosphate <=> alpha-D-Glucose 6-phosphate (R00959, EC 5.4.2.2). Catalysed by phosphomannomutase / phosphoglucomutase: Ssol_1188.
- Benzoyl phosphate <=> Benzoate. Benzoyl phosphate + H2O <=> Benzoate + Orthophosphate (R01421, EC 3.6.1.7). Catalysed by acylphosphatase: Ssol_1869.
- L-Homoserine <=> O-Phospho-L-homoserine. ATP + L-Homoserine <=> ADP + O-Phospho-L-homoserine (R01771, EC 2.7.1.39). Catalysed by homoserine kinase: Ssol_0179.
- O-Phospho-L-homoserine <=> L-Threonine. O-Phospho-L-homoserine + H2O <=> L-Threonine + Orthophosphate (R01466, EC 4.2.3.1). Catalysed by threonine synthase: Ssol_1472, Ssol_1863.
- L-Homoserine <=> L-Aspartate 4-semialdehyde. L-Homoserine + NAD+ <=> L-Aspartate 4-semialdehyde + NADH + H+ (R01773, EC 1.1.1.3). Catalysed by homoserine dehydrogenase: Ssol_1716.
- L-Homoserine <=> L-Aspartate 4-semialdehyde. L-Homoserine + NADP+ <=> L-Aspartate 4-semialdehyde + NADPH + H+ (R01775, EC 1.1.1.3). Catalysed by homoserine dehydrogenase: Ssol_1716.
- L-Rhamnonate <=> 2-Dehydro-3-deoxy-L-rhamnonate. L-Rhamnonate <=> 2-Dehydro-3-deoxy-L-rhamnonate + H2O (R03774, EC 4.2.1.90). Catalysed by L-rhamnonate dehydratase: Ssol_2257.
- N-Succinyl-LL-2,6-diaminoheptanedioate <=> LL-2,6-Diaminoheptanedioate. N-Succinyl-LL-2,6-diaminoheptanedioate + H2O <=> Succinate + LL-2,6-Diaminoheptanedioate (R02734, EC 3.5.1.18). Catalysed by succinyl-diaminopimelate desuccinylase: Ssol_1982, Ssol_2374.
- 7-Methyl-3-oxo-6-octenoyl-CoA <=> 5-Methylhex-4-enoyl-CoA + Acetyl-CoA. 7-Methyl-3-oxo-6-octenoyl-CoA + CoA <=> 5-Methylhex-4-enoyl-CoA + Acetyl-CoA (R08091, EC 2.3.1.16). Catalysed by acetyl-CoA acyltransferase: Ssol_0510, Ssol_1608, Ssol_0306.
- (2E)-5-Methylhexa-2,4-dienoyl-CoA <=> 3-Hydroxy-5-methylhex-4-enoyl-CoA. (2E)-5-Methylhexa-2,4-dienoyl-CoA + H2O <=> 3-Hydroxy-5-methylhex-4-enoyl-CoA (R08093, EC 4.2.1.17). Catalysed by enoyl-CoA hydratase: Ssol_0434.
- 5-Methyl-3-oxo-4-hexenoyl-CoA <=> 3-Methylcrotonyl-CoA. 5-Methyl-3-oxo-4-hexenoyl-CoA + CoA <=> 3-Methylcrotonyl-CoA + Acetyl-CoA (R08095, EC 2.3.1.16). Catalysed by acetyl-CoA acyltransferase: Ssol_0510, Ssol_1608, Ssol_0306.
- 4-Hydroxyphenylglyoxylate <=> 4-Hydroxybenzaldehyde. 4-Hydroxyphenylglyoxylate <=> 4-Hydroxybenzaldehyde + CO2 (R02672, EC 4.1.1.7). Catalysed by benzoylformate decarboxylase: Ssol_2432.
- Protoanemonin <=> cis-Acetylacrylate. Protoanemonin + H2O <=> cis-Acetylacrylate (R05510, EC 3.1.1.45). Catalysed by carboxymethylenebutenolidase: Ssol_2800.
- cis-4-Carboxymethylenebut-2-en-4-olide <=> 2-Maleylacetate. cis-4-Carboxymethylenebut-2-en-4-olide + H2O <=> 2-Maleylacetate (R03893, EC 3.1.1.45). Catalysed by carboxymethylenebutenolidase: Ssol_2800.
- Chloroacetic acid <=> Glycolate. Chloroacetic acid + H2O <=> Glycolate + Hydrochloric acid (R05287, EC 3.8.1.2). Catalysed by 2-haloacid dehalogenase: Ssol_2128.
- trans-3-Chloro-2-propene-1-ol <=> trans-3-Chloroallyl aldehyde. trans-3-Chloro-2-propene-1-ol + NAD+ <=> trans-3-Chloroallyl aldehyde + NADH + H+ (R05233, EC 1.1.1.1). Catalysed by alcohol dehydrogenase, propanol-preferring: Ssol_0310, Ssol_0342, Ssol_2431.
- cis-3-Chloro-2-propene-1-ol <=> cis-3-Chloroallyl aldehyde. cis-3-Chloro-2-propene-1-ol + NAD+ <=> cis-3-Chloroallyl aldehyde + NADH + H+ (R05234, EC 1.1.1.1). Catalysed by alcohol dehydrogenase, propanol-preferring: Ssol_0310, Ssol_0342, Ssol_2431.
- Benzoylacetyl-CoA <=> Benzoyl-CoA. Benzoylacetyl-CoA + CoA <=> Benzoyl-CoA + Acetyl-CoA (R05506, EC 2.3.1.16). Catalysed by acetyl-CoA acyltransferase: Ssol_0510, Ssol_1608, Ssol_0306.
- Phenylpropanoate <=> cis-3-(Carboxy-ethyl)-3,5-cyclo-hexadiene-1,2-diol. Phenylpropanoate + Oxygen + NADH + H+ <=> cis-3-(Carboxy-ethyl)-3,5-cyclo-hexadiene-1,2-diol + NAD+ (R06782, EC 1.14.12.19). Catalysed by 3-phenylpropionate/trans-cinnamate dioxygenase ferredoxin reductase component: Ssol_2188.
- cis-2-Chloro-4-carboxymethylenebut-2-en-1,4-olide <=> 2-Chloromaleylacetate. cis-2-Chloro-4-carboxymethylenebut-2-en-1,4-olide + H2O <=> 2-Chloromaleylacetate (R05511, EC 3.1.1.45). Catalysed by carboxymethylenebutenolidase: Ssol_2800.
- trans-4-Carboxymethylenebut-2-en-4-olide <=> 2-Maleylacetate. trans-4-Carboxymethylenebut-2-en-4-olide + H2O <=> 2-Maleylacetate (R06838, EC 3.1.1.45). Catalysed by carboxymethylenebutenolidase: Ssol_2800.
- 2,5-Dichloro-carboxymethylenebut-2-en-4-olide <=> 2,5-Dichloro-4-oxohex-2-enedioate. 2,5-Dichloro-carboxymethylenebut-2-en-4-olide + H2O <=> 2,5-Dichloro-4-oxohex-2-enedioate (R06835, EC 3.1.1.45). Catalysed by carboxymethylenebutenolidase: Ssol_2800.
- 1-Hydroxymethylnaphthalene <=> 1-Naphthaldehyde. 1-Hydroxymethylnaphthalene + NAD+ <=> 1-Naphthaldehyde + NADH + H+ (R06917, EC 1.1.1.1). Catalysed by alcohol dehydrogenase, propanol-preferring: Ssol_0310, Ssol_0342, Ssol_2431.
- (2-Naphthyl)methanol <=> 2-Naphthaldehyde. (2-Naphthyl)methanol + NAD+ <=> 2-Naphthaldehyde + NADH + H+ (R06927, EC 1.1.1.1). Catalysed by alcohol dehydrogenase, propanol-preferring: Ssol_0310, Ssol_0342, Ssol_2431.
- 2-Phenylacetamide <=> Phenylacetic acid. 2-Phenylacetamide + H2O <=> Phenylacetic acid + Ammonia (R02540, EC 3.5.1.4). Catalysed by amidase: Ssol_2848.
- alpha-Oxo-benzeneacetic acid <=> Benzaldehyde. alpha-Oxo-benzeneacetic acid <=> Benzaldehyde + CO2 (R01764, EC 4.1.1.7). Catalysed by benzoylformate decarboxylase: Ssol_2432.
- Benzamide <=> Benzoate. Benzamide + H2O <=> Benzoate + Ammonia (R05590, EC 3.5.1.4). Catalysed by amidase: Ssol_2848.
- 2,4-Diamino-6-nitrotoluene <=> 2,4-Diamino-6-hydroxylaminotoluene (R08034, EC 1.2.7.1). Catalysed by pyruvate ferredoxin oxidoreductase alpha subunit: Ssol_0569, Ssol_2858; pyruvate ferredoxin oxidoreductase beta subunit: Ssol_0568, Ssol_2170, Ssol_2859; pyruvate ferredoxin oxidoreductase delta subunit: Ssol_0570, Ssol_2172, Ssol_2857; pyruvate ferredoxin oxidoreductase gamma subunit: Ssol_0571, Ssol_2173.
- 5-Fluoromuconolactone <=> 2-Maleylacetate. 5-Fluoromuconolactone + H2O <=> 2-Maleylacetate + Hydrofluoric acid (R08120, EC 3.1.1.45). Catalysed by carboxymethylenebutenolidase: Ssol_2800.
- 4-Fluoromuconolactone <=> 2-Maleylacetate. 4-Fluoromuconolactone + H2O <=> 2-Maleylacetate + Hydrofluoric acid (R08121, EC 3.1.1.45). Catalysed by carboxymethylenebutenolidase: Ssol_2800.
- 2,3,5-Trichlorodienelactone <=> 2,3,5-Trichloromaleylacetate. 2,3,5-Trichlorodienelactone + H2O <=> 2,3,5-Trichloromaleylacetate (R09136, EC 3.1.1.45). Catalysed by carboxymethylenebutenolidase: Ssol_2800.
- 3-Chloro-2-methyldienelactone <=> 3-Chloro-2-methylmaleylacetate. 3-Chloro-2-methyldienelactone + H2O <=> 3-Chloro-2-methylmaleylacetate (R09220, EC 3.1.1.45). Catalysed by carboxymethylenebutenolidase: Ssol_2800.
- 2-Chloro-5-methyl-cis-dienelactone <=> 2-Chloro-5-methylmaleylacetate. 2-Chloro-5-methyl-cis-dienelactone + H2O <=> 2-Chloro-5-methylmaleylacetate (R09222, EC 3.1.1.45). Catalysed by carboxymethylenebutenolidase: Ssol_2800.
- Methanesulfonic acid <=> Sulfite. Methanesulfonic acid + NADH + H+ + Oxygen <=> Formaldehyde + NAD+ + Sulfite + H2O (R09513, EC 1.14.13.111). Catalysed by toluene monooxygenase system ferredoxin subunit: Ssol_2198.
- 3,24-Dioxocholest-4-en-26-oyl-CoA <=> 3-Oxochol-4-en-24-oyl-CoA. 3,24-Dioxocholest-4-en-26-oyl-CoA + CoA <=> 3-Oxochol-4-en-24-oyl-CoA + Propanoyl-CoA (R13467, EC 2.3.1.16). Catalysed by acetyl-CoA acyltransferase: Ssol_0510, Ssol_1608, Ssol_0306.
- 3,22-Dioxochol-4-en-24-oyl-CoA <=> 3-Oxopregnene-20-carboxyl-CoA. 3,22-Dioxochol-4-en-24-oyl-CoA + CoA <=> 3-Oxopregnene-20-carboxyl-CoA + Acetyl-CoA (R13471, EC 2.3.1.16). Catalysed by acetyl-CoA acyltransferase: Ssol_0510, Ssol_1608, Ssol_0306.
- 3-[(3aS,4S,5R,7aS)-5-Hydroxy-7a-methyl-1-oxooctahydro-1H-inden-4-yl]-3-oxopropanoyl-CoA <=> (3aS,4S,5R,7aS)-5-Hydroxy-7a-methyl-1-oxooctahydro-1H-indene-4-carboxyl-CoA + Acetyl-CoA. 3-[(3aS,4S,5R,7aS)-5-Hydroxy-7a-methyl-1-oxooctahydro-1H-inden-4-yl]-3-oxopropanoyl-CoA + CoA <=> (3aS,4S,5R,7aS)-5-Hydroxy-7a-methyl-1-oxooctahydro-1H-indene-4-carboxyl-CoA + Acetyl-CoA (R13479, EC 2.3.1.16). Catalysed by acetyl-CoA acyltransferase: Ssol_0510, Ssol_1608, Ssol_0306.
- 9-Carboxy-6-methyl-3,7-dioxononanoyl-CoA <=> 7-Carboxy-4-methyl-5-oxoheptanoyl-CoA. 9-Carboxy-6-methyl-3,7-dioxononanoyl-CoA + CoA <=> 7-Carboxy-4-methyl-5-oxoheptanoyl-CoA + Acetyl-CoA (R13483, EC 2.3.1.16). Catalysed by acetyl-CoA acyltransferase: Ssol_0510, Ssol_1608, Ssol_0306.

[Modules complete in this genome]
- Non-phosphorylative Entner-Doudoroff pathway, gluconate/galactonate => glycerate (M00309)
- Hydroxypropionate-hydroxybutylate cycle (M00375)
- Pentose phosphate pathway, archaea, fructose-6P => ribose-5P (M00580)
- CAM (Crassulacean acid metabolism), dark (M00168)
- Sulfur reduction, sulfur => sulfide (M00986)
